One subsystem of AGORA 1.03 Enterobacter hormaechei YT2, a genome-scale metabolic model of Enterobacter hormaechei YT2: 8 reactions and 10 genes.

1. 2-Dehydro-3-deoxy-L-arabinonate hydro-lyase
   2-Dehydro-3-deoxy-L-pentonate → 2,5-Dioxopentanoate + H2O  (cytosol)
   Genes: g.25881.CDS.1637

2. L-Arabinose:NAD+ 1-oxidoreductase
   L-arabinose + NAD+ ⇌ L-Arabinono-1,4-lactone + H+ + NADH  (cytosol)
   Genes: ((g.25881.CDS.2051)) or ((g.25881.CDS.2051))

3. L-ascorbate 6-phosphate lactonase, EC 3.1.1, 3.1.1.-
   L-ascorbate-6-phosphate + H2O → 3-keto-L-gulonate-6-phosphate + H+  (cytosol)
   Genes: g.25881.CDS.2337

4. galactarate dehydratase, EC 4.2.1.42
   D-Galactarate → 5-Dehydro-4-deoxy-D-glucarate + H2O  (cytosol)
   Genes: ((g.25881.CDS.3544)) or ((g.25881.CDS.1887 or g.25881.CDS.1303))

5. 5-dehydro-4-deoxyglucarate aldolase, EC 4.1.2.20
   5-Dehydro-4-deoxy-D-glucarate → 2-Hydroxy-3-oxopropanoate + pyruvate  (cytosol)
   Genes: g.25881.CDS.3108 or g.25881.CDS.407

6. 2-dehydro-3-deoxyglucarate aldolase (EC 4.1.2.20)
   2-Hydroxy-3-oxopropanoate + pyruvate ⇌ 2-Dehydro-3-deoxy-D-glucarate  (cytosol)
   Genes: g.25881.CDS.407 or g.25881.CDS.3108

7. glucarate dehydratase, EC 4.2.1.40
   D-glucarate(2-) → 5-Dehydro-4-deoxy-D-glucarate + H2O  (cytosol)
   Genes: g.25881.CDS.60 or g.25881.CDS.139

8. D-glucarate hydro-lyase
   D-glucarate(2-) → 2-Dehydro-3-deoxy-D-glucarate + H2O  (cytosol)
   Genes: g.25881.CDS.139 or g.25881.CDS.60

Subsystem: Ascorbate and aldarate metabolism